A KEGG organism pathway
Organism: Corynebacterium glutamicum R (Prokaryotes > Bacteria > Actinomycetota > Corynebacterium) (part 1 of 2)
The steps and any description are KEGG's general ones. This genome's genes are matched to them by orthology.

## Reaction sequence 1
(1) Pyruvate <=> (S)-2-Acetolactate. (S)-2-Acetolactate + CO2 <=> 2 Pyruvate (R00226, EC 2.2.1.6). Catalysed by acetolactate synthase I/II/III large subunit: cgR_1347; acetolactate synthase I/III small subunit: cgR_1348.
(2) (S)-2-Acetolactate <=> 3-Hydroxy-3-methyl-2-oxobutanoic acid (R05071, EC 1.1.1.86). Catalysed by ketol-acid reductoisomerase: cgR_1349.
(3) 3-Hydroxy-3-methyl-2-oxobutanoic acid <=> (R)-2,3-Dihydroxy-3-methylbutanoate. (R)-2,3-Dihydroxy-3-methylbutanoate + NADP+ <=> 3-Hydroxy-3-methyl-2-oxobutanoic acid + NADPH + H+ (R04440, EC 1.1.1.86). Catalysed by ketol-acid reductoisomerase: cgR_1349.
  Alternative to steps 2-3: (S)-2-Acetolactate => (R)-2,3-Dihydroxy-3-methylbutanoate. (R)-2,3-Dihydroxy-3-methylbutanoate + NADP+ <=> (S)-2-Acetolactate + NADPH + H+ (R04439, EC 1.1.1.86). Catalysed by ketol-acid reductoisomerase: cgR_1349.
(4) (R)-2,3-Dihydroxy-3-methylbutanoate <=> 3-Methyl-2-oxobutanoic acid. (R)-2,3-Dihydroxy-3-methylbutanoate <=> 3-Methyl-2-oxobutanoic acid + H2O (R04441, EC 4.2.1.9). Catalysed by dihydroxy-acid dehydratase: cgR_1344.
(5) 3-Methyl-2-oxobutanoic acid <=> L-Valine. L-Valine + 2-Oxoglutarate <=> 3-Methyl-2-oxobutanoic acid + L-Glutamate (R01214, EC 2.6.1.42). Catalysed by branched-chain amino acid aminotransferase: cgR_2084.
(6) New starting compound: 2-Oxobutanoate <=> (S)-2-Aceto-2-hydroxybutanoate. Pyruvate + 2-Oxobutanoate <=> (S)-2-Aceto-2-hydroxybutanoate + CO2 (R08648, EC 2.2.1.6). Catalysed by acetolactate synthase I/II/III large subunit: cgR_1347; acetolactate synthase I/III small subunit: cgR_1348.
(7) (S)-2-Aceto-2-hydroxybutanoate <=> (R)-3-Hydroxy-3-methyl-2-oxopentanoate (R05069, EC 1.1.1.86). Catalysed by ketol-acid reductoisomerase: cgR_1349.
(8) (R)-3-Hydroxy-3-methyl-2-oxopentanoate <=> (R)-2,3-Dihydroxy-3-methylpentanoate. (R)-2,3-Dihydroxy-3-methylpentanoate + NADP+ <=> (R)-3-Hydroxy-3-methyl-2-oxopentanoate + NADPH + H+ (R05068, EC 1.1.1.86). Catalysed by ketol-acid reductoisomerase: cgR_1349.
(9) (R)-2,3-Dihydroxy-3-methylpentanoate <=> (S)-3-Methyl-2-oxopentanoic acid. (R)-2,3-Dihydroxy-3-methylpentanoate <=> (S)-3-Methyl-2-oxopentanoic acid + H2O (R05070, EC 4.2.1.9). Catalysed by dihydroxy-acid dehydratase: cgR_1344.
(10) (S)-3-Methyl-2-oxopentanoic acid <=> L-Isoleucine. L-Isoleucine + 2-Oxoglutarate <=> (S)-3-Methyl-2-oxopentanoic acid + L-Glutamate (R02199, EC 2.6.1.42). Catalysed by branched-chain amino acid aminotransferase: cgR_2084.

## Reaction sequence 2
(1) 5-Phospho-alpha-D-ribose 1-diphosphate <=> 1-(5-Phospho-D-ribosyl)-ATP. 1-(5-Phospho-D-ribosyl)-ATP + Diphosphate <=> ATP + 5-Phospho-alpha-D-ribose 1-diphosphate (R01071, EC 2.4.2.17). Catalysed by ATP phosphoribosyltransferase: cgR_1564.
(2) 1-(5-Phospho-D-ribosyl)-ATP <=> Phosphoribosyl-AMP. 1-(5-Phospho-D-ribosyl)-ATP + H2O <=> Phosphoribosyl-AMP + Diphosphate (R04035, EC 3.6.1.31). Catalysed by phosphoribosyl-ATP pyrophosphohydrolase: cgR_1565.
(3) Phosphoribosyl-AMP <=> 5-(5-Phospho-D-ribosylaminoformimino)-1-(5-phosphoribosyl)-imidazole-4-carboxamide. Phosphoribosyl-AMP + H2O <=> 5-(5-Phospho-D-ribosylaminoformimino)-1-(5-phosphoribosyl)-imidazole-4-carboxamide (R04037, EC 3.5.4.19). Catalysed by phosphoribosyl-AMP cyclohydrolase: cgR_1977.
(4) 5-(5-Phospho-D-ribosylaminoformimino)-1-(5-phosphoribosyl)-imidazole-4-carboxamide <=> N-(5'-Phospho-D-1'-ribulosylformimino)-5-amino-1-(5''-phospho-D-ribosyl)-4-imidazolecarboxamide (R04640, EC 5.3.1.16). Catalysed by phosphoribosyl isomerase A: cgR_1980.
(5) N-(5'-Phospho-D-1'-ribulosylformimino)-5-amino-1-(5''-phospho-D-ribosyl)-4-imidazolecarboxamide <=> D-erythro-1-(Imidazol-4-yl)glycerol 3-phosphate. N-(5'-Phospho-D-1'-ribulosylformimino)-5-amino-1-(5''-phospho-D-ribosyl)-4-imidazolecarboxamide + L-Glutamine <=> D-erythro-1-(Imidazol-4-yl)glycerol 3-phosphate + 1-(5'-Phosphoribosyl)-5-amino-4-imidazolecarboxamide + L-Glutamate (R04558, EC 4.3.2.10). Catalysed by imidazole glycerol-phosphate synthase subunit HisF: cgR_1978; imidazole glycerol-phosphate synthase subunit HisH: cgR_1981.
(6) D-erythro-1-(Imidazol-4-yl)glycerol 3-phosphate <=> 3-(Imidazol-4-yl)-2-oxopropyl phosphate. D-erythro-1-(Imidazol-4-yl)glycerol 3-phosphate <=> 3-(Imidazol-4-yl)-2-oxopropyl phosphate + H2O (R03457, EC 4.2.1.19). Catalysed by imidazoleglycerol-phosphate dehydratase: cgR_1984.
(7) 3-(Imidazol-4-yl)-2-oxopropyl phosphate <=> L-Histidinol phosphate. L-Histidinol phosphate + 2-Oxoglutarate <=> 3-(Imidazol-4-yl)-2-oxopropyl phosphate + L-Glutamate (R03243, EC 2.6.1.9). Catalysed by histidinol-phosphate aminotransferase: cgR_0297, cgR_1985.
(8) L-Histidinol phosphate <=> L-Histidinol. L-Histidinol phosphate + H2O <=> L-Histidinol + Orthophosphate (R03013, EC 3.1.3.15). Catalysed by histidinol-phosphatase: cgR_0904.
(9) L-Histidinol <=> L-Histidinal. L-Histidinol + NAD+ <=> L-Histidinal + NADH + H+ (R03012, EC 1.1.1.23). Catalysed by histidinol dehydrogenase: cgR_1986.
(10) L-Histidinal <=> L-Histidine. L-Histidinal + H2O + NAD+ <=> L-Histidine + NADH + H+ (R01163, EC 1.1.1.23). Catalysed by histidinol dehydrogenase: cgR_1986.

## Reaction sequence 3
(1) D-Glyceraldehyde 3-phosphate + Pyruvate <=> 1-Deoxy-D-xylulose 5-phosphate. Pyruvate + D-Glyceraldehyde 3-phosphate <=> 1-Deoxy-D-xylulose 5-phosphate + CO2 (R05636, EC 2.2.1.7). Catalysed by 1-deoxy-D-xylulose-5-phosphate synthase: cgR_1731.
(2) 1-Deoxy-D-xylulose 5-phosphate <=> 2-C-Methyl-D-erythritol 4-phosphate. 2-C-Methyl-D-erythritol 4-phosphate + NADP+ <=> 1-Deoxy-D-xylulose 5-phosphate + NADPH + H+ (R05688, EC 1.1.1.267). Catalysed by 1-deoxy-D-xylulose-5-phosphate reductoisomerase: cgR_1844.
(3) 2-C-Methyl-D-erythritol 4-phosphate <=> 4-(Cytidine 5'-diphospho)-2-C-methyl-D-erythritol. 2-C-Methyl-D-erythritol 4-phosphate + CTP <=> 4-(Cytidine 5'-diphospho)-2-C-methyl-D-erythritol + Diphosphate (R05633, EC 2.7.7.60). Catalysed by 2-C-methyl-D-erythritol 4-phosphate cytidylyltransferase: cgR_2564.
(4) 4-(Cytidine 5'-diphospho)-2-C-methyl-D-erythritol <=> 2-Phospho-4-(cytidine 5'-diphospho)-2-C-methyl-D-erythritol. 4-(Cytidine 5'-diphospho)-2-C-methyl-D-erythritol + ATP <=> 2-Phospho-4-(cytidine 5'-diphospho)-2-C-methyl-D-erythritol + ADP (R05634, EC 2.7.1.148). Catalysed by 4-diphosphocytidyl-2-C-methyl-D-erythritol kinase: cgR_1012.
(5) 2-Phospho-4-(cytidine 5'-diphospho)-2-C-methyl-D-erythritol <=> 2-C-Methyl-D-erythritol 2,4-cyclodiphosphate. 2-Phospho-4-(cytidine 5'-diphospho)-2-C-methyl-D-erythritol <=> 2-C-Methyl-D-erythritol 2,4-cyclodiphosphate + CMP (R05637, EC 4.6.1.12). Catalysed by 2-C-methyl-D-erythritol 2,4-cyclodiphosphate synthase: cgR_2563.
(6) 2-C-Methyl-D-erythritol 2,4-cyclodiphosphate <=> 1-Hydroxy-2-methyl-2-butenyl 4-diphosphate. 2-C-Methyl-D-erythritol 2,4-cyclodiphosphate + 2 Reduced ferredoxin <=> 1-Hydroxy-2-methyl-2-butenyl 4-diphosphate + H2O + 2 Oxidized ferredoxin (R08689, EC 1.17.7.1). Catalysed by (E)-4-hydroxy-3-methylbut-2-enyl-diphosphate synthase: cgR_1842. Alternatively: 1-Hydroxy-2-methyl-2-butenyl 4-diphosphate + H2O + Oxidized flavodoxin <=> 2-C-Methyl-D-erythritol 2,4-cyclodiphosphate + Reduced flavodoxin (R10859, EC 1.17.7.3). Catalysed by (E)-4-hydroxy-3-methylbut-2-enyl-diphosphate synthase: cgR_1842.
(7) 1-Hydroxy-2-methyl-2-butenyl 4-diphosphate <=> Isopentenyl diphosphate. 1-Hydroxy-2-methyl-2-butenyl 4-diphosphate + 2 Reduced ferredoxin + 2 H+ <=> Isopentenyl diphosphate + 2 Oxidized ferredoxin + H2O (R05884, EC 1.17.7.4). Catalysed by 4-hydroxy-3-methylbut-2-en-1-yl diphosphate reductase: cgR_1109.
(8) Isopentenyl diphosphate <=> Dimethylallyl diphosphate (R01123, EC 5.3.3.2). Catalysed by isopentenyl-diphosphate Delta-isomerase: cgR_2177.

## Reaction sequence 4
(1) Phosphoenolpyruvate + D-Erythrose 4-phosphate <=> 2-Dehydro-3-deoxy-D-arabino-heptonate 7-phosphate. Phosphoenolpyruvate + D-Erythrose 4-phosphate + H2O <=> 2-Dehydro-3-deoxy-D-arabino-heptonate 7-phosphate + Orthophosphate (R01826, EC 2.5.1.54). Catalysed by 3-deoxy-7-phosphoheptulonate synthase: cgR_1083, cgR_2060.
(2) 2-Dehydro-3-deoxy-D-arabino-heptonate 7-phosphate <=> 3-Dehydroquinate. 2-Dehydro-3-deoxy-D-arabino-heptonate 7-phosphate <=> 3-Dehydroquinate + Orthophosphate (R03083, EC 4.2.3.4). Catalysed by 3-dehydroquinate synthase: cgR_1670.
(3) 3-Dehydroquinate <=> 3-Dehydroshikimate. 3-Dehydroquinate <=> 3-Dehydroshikimate + H2O (R03084, EC 4.2.1.10). Catalysed by 3-dehydroquinate dehydratase II: cgR_0494.
(4) 3-Dehydroshikimate <=> Shikimate. Shikimate + NADP+ <=> 3-Dehydroshikimate + NADPH + H+ (R02413, EC 1.1.1.25). Catalysed by shikimate dehydrogenase: cgR_1216.
(5) Shikimate <=> Shikimate 3-phosphate. ATP + Shikimate <=> ADP + Shikimate 3-phosphate (R02412, EC 2.7.1.71). Catalysed by shikimate kinase: cgR_1671.
(6) Shikimate 3-phosphate <=> 5-O-(1-Carboxyvinyl)-3-phosphoshikimate. Phosphoenolpyruvate + Shikimate 3-phosphate <=> Orthophosphate + 5-O-(1-Carboxyvinyl)-3-phosphoshikimate (R03460, EC 2.5.1.19). Catalysed by 3-phosphoshikimate 1-carboxyvinyltransferase: cgR_0873.
(7) 5-O-(1-Carboxyvinyl)-3-phosphoshikimate <=> Chorismate. 5-O-(1-Carboxyvinyl)-3-phosphoshikimate <=> Chorismate + Orthophosphate (R01714, EC 4.2.3.5). Catalysed by chorismate synthase: cgR_1672.

## Reaction sequence 5
(1) Chorismate <=> Anthranilate. Chorismate + Ammonia <=> Anthranilate + Pyruvate + H2O (R00985, EC 4.1.3.27). Catalysed by anthranilate synthase component I: cgR_2916; anthranilate synthase component II: cgR_2917. Alternatively: Chorismate + L-Glutamine <=> Anthranilate + Pyruvate + L-Glutamate (R00986, EC 4.1.3.27). Catalysed by anthranilate synthase component I: cgR_2916; anthranilate synthase component II: cgR_2917.
(2) Anthranilate <=> N-(5-Phospho-D-ribosyl)anthranilate. N-(5-Phospho-D-ribosyl)anthranilate + Diphosphate <=> Anthranilate + 5-Phospho-alpha-D-ribose 1-diphosphate (R01073, EC 2.4.2.18). Catalysed by anthranilate phosphoribosyltransferase: cgR_2918.
(3) N-(5-Phospho-D-ribosyl)anthranilate <=> 1-(2-Carboxyphenylamino)-1-deoxy-D-ribulose 5-phosphate (R03509, EC 5.3.1.24). Catalysed by indole-3-glycerol phosphate synthase / phosphoribosylanthranilate isomerase: cgR_2919; phosphoribosyl isomerase A: cgR_1980.
(4) 1-(2-Carboxyphenylamino)-1-deoxy-D-ribulose 5-phosphate <=> Indoleglycerol phosphate. 1-(2-Carboxyphenylamino)-1-deoxy-D-ribulose 5-phosphate <=> Indoleglycerol phosphate + CO2 + H2O (R03508, EC 4.1.1.48). Catalysed by indole-3-glycerol phosphate synthase: cgR_1975; indole-3-glycerol phosphate synthase / phosphoribosylanthranilate isomerase: cgR_2919.
(5) Indoleglycerol phosphate <=> L-Tryptophan. L-Serine + Indoleglycerol phosphate <=> L-Tryptophan + D-Glyceraldehyde 3-phosphate + H2O (R02722, EC 4.2.1.20). Catalysed by tryptophan synthase alpha chain: cgR_2921; tryptophan synthase beta chain: cgR_2920.

## Reaction sequence 6
(1) Acetyl-CoA + Oxaloacetate <=> Citrate. Citrate + CoA <=> Acetyl-CoA + H2O + Oxaloacetate (R00351, EC 2.3.3.1, 2.3.3.5). Catalysed by citrate synthase: cgR_0943; 2-methylcitrate synthase: cgR_0779, cgR_0816.
(2) Citrate <=> cis-Aconitate. Citrate <=> cis-Aconitate + H2O (R01325, EC 4.2.1.3). Catalysed by aconitate hydratase: cgR_1598.
(3) cis-Aconitate <=> Isocitrate. Isocitrate <=> cis-Aconitate + H2O (R01900, EC 4.2.1.3). Catalysed by aconitate hydratase: cgR_1598.
(4) Isocitrate <=> Glyoxylate. Isocitrate <=> Succinate + Glyoxylate (R00479, EC 4.1.3.1). Catalysed by isocitrate/methylisocitrate lyase: cgR_2212.
(5) Acetyl-CoA + Glyoxylate <=> (S)-Malate. (S)-Malate + CoA <=> Acetyl-CoA + H2O + Glyoxylate (R00472, EC 2.3.3.9). Catalysed by malate synthase: cgR_2211.
(6) (S)-Malate <=> Oxaloacetate. (S)-Malate + NAD+ <=> Oxaloacetate + NADH + H+ (R00342, EC 1.1.1.37). Catalysed by malate dehydrogenase: cgR_2262.

## Reaction sequence 7
(1) L-Aspartate <=> 4-Phospho-L-aspartate. ATP + L-Aspartate <=> ADP + 4-Phospho-L-aspartate (R00480, EC 2.7.2.4). Catalysed by aspartate kinase: cgR_0328.
(2) 4-Phospho-L-aspartate <=> L-Aspartate 4-semialdehyde. L-Aspartate 4-semialdehyde + Orthophosphate + NADP+ <=> 4-Phospho-L-aspartate + NADPH + H+ (R02291, EC 1.2.1.11). Catalysed by aspartate-semialdehyde dehydrogenase: cgR_0329.
(3) L-Aspartate 4-semialdehyde <=> L-Homoserine. L-Homoserine + NAD+ <=> L-Aspartate 4-semialdehyde + NADH + H+ (R01773, EC 1.1.1.3). Catalysed by homoserine dehydrogenase: cgR_1262. Alternatively: L-Homoserine + NADP+ <=> L-Aspartate 4-semialdehyde + NADPH + H+ (R01775, EC 1.1.1.3). Catalysed by homoserine dehydrogenase: cgR_1262.
(4) L-Homoserine <=> O-Phospho-L-homoserine. ATP + L-Homoserine <=> ADP + O-Phospho-L-homoserine (R01771, EC 2.7.1.39). Catalysed by homoserine kinase: cgR_1263.
(5) O-Phospho-L-homoserine <=> L-Threonine. O-Phospho-L-homoserine + H2O <=> L-Threonine + Orthophosphate (R01466, EC 4.2.3.1). Catalysed by threonine synthase: cgR_2099.

## Reaction sequence 8
(1) L-Valine <=> 3-Methyl-2-oxobutanoic acid. Reaction R01214 (cgR_2084), as in step 5 of reaction sequence 1.
(2) 3-Methyl-2-oxobutanoic acid <=> 2-Dehydropantoate. 5,10-Methylenetetrahydrofolate + 3-Methyl-2-oxobutanoic acid + H2O <=> Tetrahydrofolate + 2-Dehydropantoate (R01226, EC 2.1.2.11). Catalysed by 3-methyl-2-oxobutanoate hydroxymethyltransferase: cgR_0190.
(3) 2-Dehydropantoate <=> (R)-Pantoate. (R)-Pantoate + NADP+ <=> 2-Dehydropantoate + NADPH + H+ (R02472, EC 1.1.1.169). Catalysed by 2-dehydropantoate 2-reductase: cgR_1172.
(4) New starting compound: L-Aspartate <=> beta-Alanine. L-Aspartate <=> beta-Alanine + CO2 (R00489, EC 4.1.1.11). Catalysed by aspartate 1-decarboxylase: cgR_0214.
(5) (R)-Pantoate + beta-Alanine <=> Pantothenate. ATP + (R)-Pantoate + beta-Alanine <=> AMP + Diphosphate + Pantothenate (R02473, EC 6.3.2.1). Catalysed by pantoate--beta-alanine ligase: cgR_0189, cgR_2589.

## Reaction sequence 9
(1) 3-Methyl-2-oxobutanoic acid + Acetyl-CoA <=> alpha-Isopropylmalate. alpha-Isopropylmalate + CoA <=> Acetyl-CoA + 3-Methyl-2-oxobutanoic acid + H2O (R01213, EC 2.3.3.13). Catalysed by 2-isopropylmalate synthase: cgR_0323.
(2) alpha-Isopropylmalate <=> (2R,3S)-3-Isopropylmalate. alpha-Isopropylmalate <=> 2-Isopropylmaleate + H2O (R03968, EC 4.2.1.33). Catalysed by 3-isopropylmalate/(R)-2-methylmalate dehydratase large subunit: cgR_1390; 3-isopropylmalate/(R)-2-methylmalate dehydratase small subunit: cgR_1391. Then: (2R,3S)-3-Isopropylmalate <=> 2-Isopropylmaleate + H2O (R04001, EC 4.2.1.33). Catalysed by 3-isopropylmalate/(R)-2-methylmalate dehydratase large subunit: cgR_1390; 3-isopropylmalate/(R)-2-methylmalate dehydratase small subunit: cgR_1391.
(3) (2R,3S)-3-Isopropylmalate => 4-Methyl-2-oxopentanoate. (2R,3S)-3-Isopropylmalate + NAD+ <=> (2S)-2-Isopropyl-3-oxosuccinate + NADH + H+ (R04426, EC 1.1.1.85). Catalysed by 3-isopropylmalate dehydrogenase: cgR_1364. Then: 4-Methyl-2-oxopentanoate + CO2 <=> (2S)-2-Isopropyl-3-oxosuccinate (R01652). Non-enzymatic.

## Reaction sequence 10
(1) D-Glucose 1-phosphate <=> dTDP-glucose. dTTP + D-Glucose 1-phosphate <=> Diphosphate + dTDP-glucose (R02328, EC 2.7.7.24). Catalysed by glucose-1-phosphate thymidylyltransferase: cgR_0415.
(2) dTDP-glucose <=> dTDP-4-oxo-6-deoxy-D-glucose. dTDP-glucose <=> dTDP-4-oxo-6-deoxy-D-glucose + H2O (R06513, EC 4.2.1.46). Catalysed by dTDP-glucose 4,6-dehydratase: cgR_0417.
(3) dTDP-4-oxo-6-deoxy-D-glucose <=> dTDP-4-dehydro-beta-L-rhamnose (R06514, EC 5.1.3.13). Catalysed by dTDP-4-dehydrorhamnose 3,5-epimerase/reductase: cgR_0416.
(4) dTDP-4-dehydro-beta-L-rhamnose <=> dTDP-L-rhamnose. dTDP-L-rhamnose + NADP+ <=> dTDP-4-dehydro-beta-L-rhamnose + NADPH + H+ (R02777, EC 1.1.1.133). Catalysed by dTDP-4-dehydrorhamnose 3,5-epimerase/reductase: cgR_0416.

## Reaction sequence 11
(1) Dimethylallyl diphosphate + Isopentenyl diphosphate <=> Geranyl diphosphate. Dimethylallyl diphosphate + Isopentenyl diphosphate <=> Diphosphate + Geranyl diphosphate (R01658, EC 2.5.1.1). Catalysed by geranylgeranyl diphosphate synthase, type I: cgR_2054; geranylgeranyl diphosphate synthase, type II: cgR_0745.
(2) Geranyl diphosphate + Isopentenyl diphosphate <=> trans,trans-Farnesyl diphosphate. Geranyl diphosphate + Isopentenyl diphosphate <=> Diphosphate + trans,trans-Farnesyl diphosphate (R02003, EC 2.5.1.10). Catalysed by geranylgeranyl diphosphate synthase, type I: cgR_2054; geranylgeranyl diphosphate synthase, type II: cgR_0745.
(3) trans,trans-Farnesyl diphosphate + Isopentenyl diphosphate <=> Geranylgeranyl diphosphate. trans,trans-Farnesyl diphosphate + Isopentenyl diphosphate <=> Diphosphate + Geranylgeranyl diphosphate (R02061, EC 2.5.1.29). Catalysed by geranylgeranyl diphosphate synthase, type I: cgR_2054; geranylgeranyl diphosphate synthase, type II: cgR_0745.

## Reaction sequence 12
(1) L-Serine <=> O-Acetyl-L-serine. L-Serine + Acetyl-CoA <=> O-Acetyl-L-serine + CoA (R00586, EC 2.3.1.30). Catalysed by serine O-acetyltransferase: cgR_2466.
(2) O-Acetyl-L-serine + Hydrogen sulfide <=> L-Cysteine. O-Acetyl-L-serine + Hydrogen sulfide <=> L-Cysteine + Acetate (R00897, EC 2.5.1.47). Catalysed by cysteine synthase: cgR_2465.

## Reaction sequence 13 (genes listed for only part of it)
(1) L-Glutamate <=> L-Glutamyl-tRNA(Glu). tRNA(Glu) + L-Glutamate + ATP <=> L-Glutamyl-tRNA(Glu) + Diphosphate + AMP (R05578, EC 6.1.1.17). Catalysed by glutamyl-tRNA synthetase: cgR_0310, cgR_1371.
(2) L-Glutamyl-tRNA(Glu) <=> (S)-4-Amino-5-oxopentanoate. L-Glutamyl-tRNA(Glu) + NADPH + H+ <=> (S)-4-Amino-5-oxopentanoate + tRNA(Glu) + NADP+ (R04109, EC 1.2.1.70). Catalysed by glutamyl-tRNA reductase: cgR_0488.
(3) (S)-4-Amino-5-oxopentanoate <=> 5-Aminolevulinate. 5-Aminolevulinate <=> (S)-4-Amino-5-oxopentanoate (R02272, EC 5.4.3.8). Catalysed by glutamate-1-semialdehyde 2,1-aminomutase: cgR_0507.
(4) 5-Aminolevulinate <=> Porphobilinogen. 2 5-Aminolevulinate <=> Porphobilinogen + 2 H2O (R00036, EC 4.2.1.24). Catalysed by porphobilinogen synthase: cgR_0501.
(5) Porphobilinogen <=> Hydroxymethylbilane. 4 Porphobilinogen + H2O <=> Hydroxymethylbilane + 4 Ammonia (R00084, EC 2.5.1.61). Catalysed by hydroxymethylbilane synthase: cgR_0489.
(6) Hydroxymethylbilane <=> Uroporphyrinogen III. Hydroxymethylbilane <=> Uroporphyrinogen III + H2O (R03165, EC 4.2.1.75). Catalysed by uroporphyrinogen III methyltransferase / synthase: cgR_0499.
(7) Uroporphyrinogen III <=> Coproporphyrinogen III. Uroporphyrinogen III <=> Coproporphyrinogen III + 4 CO2 (R03197, EC 4.1.1.37). Catalysed by uroporphyrinogen decarboxylase: cgR_0505.
(8) Coproporphyrinogen III <=> Protoporphyrinogen IX. Reaction R03220 or R06895. No gene is listed for this step.
(9) Protoporphyrinogen IX <=> Protoporphyrin. Protoporphyrinogen IX + 3 Oxygen <=> Protoporphyrin + 3 Hydrogen peroxide (R03222, EC 1.3.3.4). Catalysed by protoporphyrinogen/coproporphyrinogen III oxidase: cgR_0506.
(10) Protoporphyrin <=> Heme. Protoporphyrin + Fe2+ <=> Heme + 2 H+ (R00310, EC 4.98.1.1). Catalysed by protoporphyrin/coproporphyrin ferrochelatase: cgR_1595.

## Reaction sequence 14 (genes listed for only part of it)
(1) GTP <=> 2,5-Diamino-6-(5-phospho-D-ribosylamino)pyrimidin-4(3H)-one. GTP + 4 H2O <=> Formate + 2,5-Diamino-6-(5-phospho-D-ribosylamino)pyrimidin-4(3H)-one + 2 Orthophosphate (R00425, EC 3.5.4.25). Catalysed by 3,4-dihydroxy 2-butanone 4-phosphate synthase / GTP cyclohydrolase II: cgR_1643.
(2) 2,5-Diamino-6-(5-phospho-D-ribosylamino)pyrimidin-4(3H)-one <=> 5-Amino-6-(5'-phosphoribosylamino)uracil. 2,5-Diamino-6-(5-phospho-D-ribosylamino)pyrimidin-4(3H)-one + H2O <=> 5-Amino-6-(5'-phosphoribosylamino)uracil + Ammonia (R03459, EC 3.5.4.26). Catalysed by diaminohydroxyphosphoribosylaminopyrimidine deaminase / 5-amino-6-(5-phosphoribosylamino)uracil reductase: cgR_1645.
(3) 5-Amino-6-(5'-phosphoribosylamino)uracil <=> 5-Amino-6-(5'-phospho-D-ribitylamino)uracil. 5-Amino-6-(5'-phospho-D-ribitylamino)uracil + NADP+ <=> 5-Amino-6-(5'-phosphoribosylamino)uracil + NADPH + H+ (R03458, EC 1.1.1.193). Catalysed by diaminohydroxyphosphoribosylaminopyrimidine deaminase / 5-amino-6-(5-phosphoribosylamino)uracil reductase: cgR_1645.
(4) 5-Amino-6-(5'-phospho-D-ribitylamino)uracil <=> 5-Amino-6-(1-D-ribitylamino)uracil. Reaction R07280. No gene is listed for this step.
(5) New starting compound: D-Ribulose 5-phosphate <=> L-3,4-Dihydroxybutan-2-one 4-phosphate. D-Ribulose 5-phosphate <=> L-3,4-Dihydroxybutan-2-one 4-phosphate + Formate (R07281, EC 4.1.99.12). Catalysed by 3,4-dihydroxy 2-butanone 4-phosphate synthase / GTP cyclohydrolase II: cgR_1643.
(6) 5-Amino-6-(1-D-ribitylamino)uracil + L-3,4-Dihydroxybutan-2-one 4-phosphate <=> 6,7-Dimethyl-8-(D-ribityl)lumazine. 5-Amino-6-(1-D-ribitylamino)uracil + L-3,4-Dihydroxybutan-2-one 4-phosphate <=> 6,7-Dimethyl-8-(D-ribityl)lumazine + 2 H2O + Orthophosphate (R04457, EC 2.5.1.78). Catalysed by 6,7-dimethyl-8-ribityllumazine synthase: cgR_1642.
(7) 6,7-Dimethyl-8-(D-ribityl)lumazine <=> Riboflavin. 2 6,7-Dimethyl-8-(D-ribityl)lumazine <=> Riboflavin + 5-Amino-6-(1-D-ribitylamino)uracil (R00066, EC 2.5.1.9). Catalysed by riboflavin synthase: cgR_1644.
(8) Riboflavin <=> FMN. ATP + Riboflavin <=> ADP + FMN (R00549, EC 2.7.1.26). Catalysed by riboflavin kinase / FMN adenylyltransferase: cgR_1807.
(9) FMN <=> FAD. ATP + FMN <=> Diphosphate + FAD (R00161, EC 2.7.7.2). Catalysed by riboflavin kinase / FMN adenylyltransferase: cgR_1807.

## Reaction sequence 15 (genes listed for only part of it)
(1) Chorismate <=> Isochorismate (R01717, EC 5.4.4.2). Catalysed by isochorismate synthase: cgR_1370.
(2) Isochorismate <=> 2-Succinyl-5-enolpyruvyl-6-hydroxy-3-cyclohexene-1-carboxylate. Isochorismate + 2-Oxoglutarate <=> 2-Succinyl-5-enolpyruvyl-6-hydroxy-3-cyclohexene-1-carboxylate + CO2 (R08165, EC 2.2.1.9). Catalysed by 2-succinyl-5-enolpyruvyl-6-hydroxy-3-cyclohexene-1-carboxylate synthase: cgR_0570.
(3) 2-Succinyl-5-enolpyruvyl-6-hydroxy-3-cyclohexene-1-carboxylate <=> (1R,6R)-6-Hydroxy-2-succinylcyclohexa-2,4-diene-1-carboxylate. Reaction R08166. No gene is listed for this step.
(4) (1R,6R)-6-Hydroxy-2-succinylcyclohexa-2,4-diene-1-carboxylate <=> 2-Succinylbenzoate. 2-Succinylbenzoate + H2O <=> (1R,6R)-6-Hydroxy-2-succinylcyclohexa-2,4-diene-1-carboxylate (R04031, EC 4.2.1.113). Catalysed by o-succinylbenzoate synthase: cgR_0569.
(5) 2-Succinylbenzoate <=> 2-Succinylbenzoyl-CoA. ATP + 2-Succinylbenzoate + CoA <=> AMP + Diphosphate + 2-Succinylbenzoyl-CoA (R04030, EC 6.2.1.26). Catalysed by o-succinylbenzoate---CoA ligase: cgR_0523.
(6) 2-Succinylbenzoyl-CoA <=> 1,4-Dihydroxy-2-naphthoyl-CoA. 2-Succinylbenzoyl-CoA <=> 1,4-Dihydroxy-2-naphthoyl-CoA + H2O (R07263, EC 4.1.3.36). Catalysed by naphthoate synthase: cgR_0566.
(7) 1,4-Dihydroxy-2-naphthoyl-CoA <=> 1,4-Dihydroxy-2-naphthoate. 1,4-Dihydroxy-2-naphthoyl-CoA + H2O <=> 1,4-Dihydroxy-2-naphthoate + CoA (R07262, EC 3.1.2.28). Catalysed by 1,4-dihydroxy-2-naphthoyl-CoA hydrolase: cgR_1514.
(8) 1,4-Dihydroxy-2-naphthoate + all-trans-Polyprenyl diphosphate <=> Demethylmenaquinol. all-trans-Polyprenyl diphosphate + 1,4-Dihydroxy-2-naphthoate <=> Demethylmenaquinol + Diphosphate + CO2 (R10757, EC 2.5.1.74). Catalysed by 1,4-dihydroxy-2-naphthoate polyprenyltransferase: cgR_0521.
(9) Demethylmenaquinol <=> Menaquinol. Demethylmenaquinol + S-Adenosyl-L-methionine <=> Menaquinol + S-Adenosyl-L-homocysteine (R09736, EC 2.1.1.163). Catalysed by demethylmenaquinone methyltransferase / 2-methoxy-6-polyprenyl-1,4-benzoquinol methylase: cgR_0574.

## Reaction sequence 16 (genes listed for only part of it)
(1) L-Aspartate <=> 4-Phospho-L-aspartate. Reaction R00480 (cgR_0328), as in step 1 of reaction sequence 7.
(2) 4-Phospho-L-aspartate <=> L-Aspartate 4-semialdehyde. Reaction R02291 (cgR_0329), as in step 2 of reaction sequence 7.
(3) L-Aspartate 4-semialdehyde <=> (2S,4S)-4-Hydroxy-2,3,4,5-tetrahydrodipicolinate. L-Aspartate 4-semialdehyde + Pyruvate <=> (2S,4S)-4-Hydroxy-2,3,4,5-tetrahydrodipicolinate + H2O (R10147, EC 4.3.3.7). Catalysed by 4-hydroxy-tetrahydrodipicolinate synthase: cgR_1800, cgR_2551.
(4) (2S,4S)-4-Hydroxy-2,3,4,5-tetrahydrodipicolinate <=> 2,3,4,5-Tetrahydrodipicolinate. 2,3,4,5-Tetrahydrodipicolinate + NAD+ + H2O <=> (2S,4S)-4-Hydroxy-2,3,4,5-tetrahydrodipicolinate + NADH + H+ (R04198, EC 1.17.1.8). Catalysed by 4-hydroxy-tetrahydrodipicolinate reductase: cgR_1802. Alternatively: 2,3,4,5-Tetrahydrodipicolinate + NADP+ + H2O <=> (2S,4S)-4-Hydroxy-2,3,4,5-tetrahydrodipicolinate + NADPH + H+ (R04199, EC 1.17.1.8). Catalysed by 4-hydroxy-tetrahydrodipicolinate reductase: cgR_1802.
(5) 2,3,4,5-Tetrahydrodipicolinate <=> LL-2,6-Diaminoheptanedioate. Reaction R07613. No gene is listed for this step.
(6) LL-2,6-Diaminoheptanedioate <=> meso-2,6-Diaminoheptanedioate (R02735, EC 5.1.1.7). Catalysed by diaminopimelate epimerase: cgR_1773.
(7) meso-2,6-Diaminoheptanedioate <=> L-Lysine. meso-2,6-Diaminoheptanedioate <=> L-Lysine + CO2 (R00451, EC 4.1.1.20). Catalysed by diaminopimelate decarboxylase: cgR_1260, cgR_2017.

## Reaction sequence 17 (genes listed for only part of it)
(1) D-Glucose 1-phosphate <=> ADP-glucose. ATP + D-Glucose 1-phosphate <=> Diphosphate + ADP-glucose (R00948, EC 2.7.7.27). Catalysed by glucose-1-phosphate adenylyltransferase: cgR_1202.
(2) ADP-glucose <=> Amylose. Reaction R02421. No gene is listed for this step.
(3) Amylose <=> Starch (R02110, EC 2.4.1.18). Catalysed by 1,4-alpha-glucan branching enzyme: cgR_1302.
(4) Starch <=> Maltodextrin. Starch + n H2O <=> (n+1) Maltodextrin (R11261, EC 3.2.1.68). Catalysed by isoamylase: cgR_1991.
(5) Maltodextrin <=> 1-alpha-D-[(1->4)-alpha-D-Glucosyl](n-1)-alpha-D-glucopyranoside (R01824, EC 5.4.99.15). Catalysed by (1->4)-alpha-D-glucan 1-alpha-D-glucosylmutase: cgR_2002.
(6) 1-alpha-D-[(1->4)-alpha-D-Glucosyl](n-1)-alpha-D-glucopyranoside <=> alpha,alpha-Trehalose. 1-alpha-D-[(1->4)-alpha-D-Glucosyl](n-1)-alpha-D-glucopyranoside + H2O <=> alpha,alpha-Trehalose + Maltodextrin (R11256, EC 3.2.1.141). Catalysed by maltooligosyltrehalose trehalohydrolase: cgR_2009.

## Reaction sequence 18 (genes listed for only part of it)
(1) Ammonia <=> L-Glutamine. ATP + L-Glutamate + Ammonia <=> ADP + Orthophosphate + L-Glutamine (R00253, EC 6.3.1.2). Catalysed by glutamine synthetase: cgR_2093, cgR_2106.
(2) L-Glutamine <=> Carbamoyl phosphate. 2 ATP + L-Glutamine + HCO3- + H2O <=> 2 ADP + Orthophosphate + L-Glutamate + Carbamoyl phosphate (R00575, EC 6.3.5.5). Catalysed by carbamoyl-phosphate synthase large subunit: cgR_1658; carbamoyl-phosphate synthase small subunit: cgR_1659.
(3) Carbamoyl phosphate <=> L-Citrulline. Carbamoyl phosphate + L-Ornithine <=> Orthophosphate + L-Citrulline (R01398, EC 2.1.3.3). Catalysed by ornithine carbamoyltransferase: cgR_1461.
(4) L-Citrulline <=> N-(L-Arginino)succinate. ATP + L-Citrulline + L-Aspartate <=> AMP + Diphosphate + N-(L-Arginino)succinate (R01954, EC 6.3.4.5). Catalysed by argininosuccinate synthase: cgR_1463.
(5) N-(L-Arginino)succinate <=> L-Arginine. N-(L-Arginino)succinate <=> Fumarate + L-Arginine (R01086, EC 4.3.2.1). Catalysed by argininosuccinate lyase: cgR_1464.
(6) L-Arginine <=> CO2 + Ammonia. Reaction R13308. No gene is listed for this step.

## Reaction sequence 19
(1) Chorismate <=> Prephenate (R01715, EC 5.4.99.5). Catalysed by chorismate mutase: cgR_6072.
(2) Prephenate <=> Phenylpyruvate. Prephenate <=> Phenylpyruvate + H2O + CO2 (R01373, EC 4.2.1.51). Catalysed by prephenate dehydratase: cgR_2786.
(3) Phenylpyruvate <=> L-Phenylalanine. L-Phenylalanine + 2-Oxoglutarate <=> Phenylpyruvate + L-Glutamate (R00694, EC 2.6.1.9). Catalysed by histidinol-phosphate aminotransferase: cgR_0297, cgR_1985.

## Further reactions
  Acetyl-CoA <=> Acetoacetyl-CoA. 2 Acetyl-CoA <=> CoA + Acetoacetyl-CoA (R00238, EC 2.3.1.9). Catalysed by acetyl-CoA C-acetyltransferase: cgR_2274.
  2-Phosphoglycolate <=> Glycolate. 2-Phosphoglycolate + H2O <=> Glycolate + Orthophosphate (R01334, EC 3.1.3.18). Catalysed by phosphoglycolate phosphatase: cgR_2115.
  Hydrogen peroxide <=> Oxygen. 2 Hydrogen peroxide <=> Oxygen + 2 H2O (R00009, EC 1.11.1.6). Catalysed by catalase: cgR_0332.
  Glycine <=> L-Serine. 5,10-Methylenetetrahydrofolate + Glycine + H2O <=> Tetrahydrofolate + L-Serine (R00945, EC 2.1.2.1). Catalysed by glycine hydroxymethyltransferase: cgR_1087.
  Glycine <=> Ammonia. Glycine + Tetrahydrofolate + NAD+ <=> 5,10-Methylenetetrahydrofolate + Ammonia + CO2 + NADH + H+ (R01221, EC 1.4.1.27). Catalysed by dihydrolipoyl dehydrogenase: cgR_0439.
  2-Methoxy-6-all-trans-polyprenyl-1,4-benzoquinol <=> 5-Methoxy-2-methyl-3-(all-trans-polyprenyl)benzene-1,4-diol. S-Adenosyl-L-methionine + 2-Methoxy-6-all-trans-polyprenyl-1,4-benzoquinol <=> S-Adenosyl-L-homocysteine + 5-Methoxy-2-methyl-3-(all-trans-polyprenyl)benzene-1,4-diol (R09737, EC 2.1.1.201). Catalysed by demethylmenaquinone methyltransferase / 2-methoxy-6-polyprenyl-1,4-benzoquinol methylase: cgR_0574.
  D-Fructose 6-phosphate <=> D-Mannose 6-phosphate. D-Mannose 6-phosphate <=> D-Fructose 6-phosphate (R00772, EC 5.3.1.8). Catalysed by mannose-6-phosphate isomerase: cgR_0857.
  D-Mannose 6-phosphate <=> D-Mannose 1-phosphate (R01818, EC 5.4.2.8). Catalysed by phosphomannomutase: cgR_0806, cgR_0855.
  D-Mannose 1-phosphate <=> GDP-mannose. GTP + D-Mannose 1-phosphate <=> Diphosphate + GDP-mannose (R00885, EC 2.7.7.13). Catalysed by mannose-1-phosphate guanylyltransferase: cgR_0851; mannose-1-phosphate guanylyltransferase: cgR_2694.
  Uroporphyrinogen III <=> Precorrin 2. 2 S-Adenosyl-L-methionine + Uroporphyrinogen III <=> 2 S-Adenosyl-L-homocysteine + Precorrin 2 (R03194, EC 2.1.1.107). Catalysed by uroporphyrin-III C-methyltransferase: cgR_1827; uroporphyrinogen III methyltransferase / synthase: cgR_0499.
  Anthraniloyl-CoA <=> 2-Methylquinolin-4-ol. Anthraniloyl-CoA + 2 Malonyl-CoA <=> 2-Methylquinolin-4-ol + 3 CO2 + 3 CoA (R12049, EC 2.3.1.-). Catalysed by acyl carrier protein: cgR_2127.
  Indoleglycerol phosphate <=> Indole. Indoleglycerol phosphate <=> Indole + D-Glyceraldehyde 3-phosphate (R02340, EC 4.2.1.20). Catalysed by tryptophan synthase alpha chain: cgR_2921; tryptophan synthase beta chain: cgR_2920.
  L-Methionine <=> S-Adenosyl-L-methionine. Orthophosphate + Diphosphate + S-Adenosyl-L-methionine <=> ATP + L-Methionine + H2O (R00177, EC 2.5.1.6). Catalysed by S-adenosylmethionine synthetase: cgR_1652.
  O-Phospho-L-serine <=> N-[(2S)-2-Amino-2-carboxyethyl]-L-glutamate. O-Phospho-L-serine + L-Glutamate <=> N-[(2S)-2-Amino-2-carboxyethyl]-L-glutamate + Orthophosphate (R11705, EC 2.5.1.140). Catalysed by N-(2-amino-2-carboxyethyl)-L-glutamate synthase: cgR_2018.
  Fe-coproporphyrin III <=> Heme. Fe-coproporphyrin III + 2 Hydrogen peroxide <=> Heme + 2 CO2 + 4 H2O (R11522, EC 1.3.98.5). Catalysed by hydrogen peroxide-dependent heme synthase: cgR_1728.
  L-Arogenate <=> L-Phenylalanine. L-Arogenate <=> L-Phenylalanine + H2O + CO2 (R00691, EC 4.2.1.51). Catalysed by prephenate dehydratase: cgR_2786.
  3-Dehydroshikimate <=> 3,4-Dihydroxybenzoate. 3-Dehydroshikimate <=> 3,4-Dihydroxybenzoate + H2O (R01627, EC 4.2.1.118). Catalysed by 3-dehydroshikimate dehydratase: cgR_0493.
  trans,trans-Farnesyl diphosphate <=> di-trans,poly-cis-Undecaprenyl diphosphate. trans,trans-Farnesyl diphosphate + 8 Isopentenyl diphosphate <=> di-trans,poly-cis-Undecaprenyl diphosphate + 8 Diphosphate (R06447, EC 2.5.1.31). Catalysed by undecaprenyl diphosphate synthase: cgR_2154.
  Acetyl-CoA <=> Malonyl-CoA. ATP + Acetyl-CoA + HCO3- <=> ADP + Orthophosphate + Malonyl-CoA (R00742, EC 6.4.1.2). Catalysed by acetyl-CoA/propionyl-CoA/long-chain acyl-CoA carboxylase, biotin carboxylase, biotin carboxyl carrier protein: cgR_0820.
  Acetaldehyde <=> Acetate. Acetaldehyde + NAD+ + H2O <=> Acetate + NADH + H+ (R00710, EC 1.2.1.3). Catalysed by aldehyde dehydrogenase (NAD+): cgR_0659, cgR_2330, cgR_2572.
  cis-beta-D-Glucosyl-2-hydroxycinnamate <=> cis-2-Hydroxycinnamate. cis-beta-D-Glucosyl-2-hydroxycinnamate + H2O <=> cis-2-Hydroxycinnamate + D-Glucose (R04998, EC 3.2.1.21). Catalysed by beta-glucosidase: cgR_0402.
  Acetaldehyde <=> Acetate. Acetaldehyde + NADP+ + H2O <=> Acetate + NADPH + H+ (R00711, EC 1.2.1.-). Catalysed by aldehyde dehydrogenase: cgR_2686.
  Malonyl-CoA <=> Dodecanoyl-[acyl-carrier protein]. Malonyl-CoA + Acetyl-CoA <=> Dodecanoyl-[acyl-carrier protein] (R11671). Catalysed by 3-oxoacyl-[acyl-carrier protein] reductase: cgR_0838, cgR_2297.
  Pyruvate <=> Phosphoenolpyruvate. ATP + Pyruvate + H2O <=> AMP + Phosphoenolpyruvate + Orthophosphate (R00199, EC 2.7.9.2). Catalysed by pyruvate, water dikinase: cgR_0664, cgR_0665.
  Pyruvate <=> Phosphoenolpyruvate. ATP + Pyruvate <=> ADP + Phosphoenolpyruvate (R00200, EC 2.7.1.40). Catalysed by pyruvate kinase: cgR_1973, cgR_2811.
  Pyruvate <=> Acetyl-CoA. Pyruvate + CoA + NAD+ <=> Acetyl-CoA + CO2 + NADH + H+ (R00209, EC 1.2.1.104). Catalysed by pyruvate dehydrogenase E1 component: cgR_2120; dihydrolipoyl dehydrogenase: cgR_0439; pyruvate dehydrogenase E2 component (dihydrolipoyllysine-residue acetyltransferase): cgR_2087.
  Oxaloacetate <=> Phosphoenolpyruvate. GTP + Oxaloacetate <=> GDP + Phosphoenolpyruvate + CO2 (R00431, EC 4.1.1.32). Catalysed by phosphoenolpyruvate carboxykinase (GTP): cgR_2751.
  Oxaloacetate <=> Phosphoenolpyruvate. ITP + Oxaloacetate <=> IDP + Phosphoenolpyruvate + CO2 (R00726, EC 4.1.1.32). Catalysed by phosphoenolpyruvate carboxykinase (GTP): cgR_2751.

The pathway described above: Biosynthesis of secondary metabolites - Corynebacterium glutamicum R
KEGG pathway cgt01110
Class: Pathway map
